# Alanine, aspartate and glutamate metabolism - Alteromonas sp. RW2A1
KEGG pathway altr00250
Organism: Alteromonas sp. RW2A1 (Prokaryotes > Bacteria > other Gammaproteobacteria > Alteromonas)
Projected from a reference pathway through KEGG orthologs, so not all of it need apply to this organism.
Class: Metabolism > Amino acid metabolism

[GABA (gamma-Aminobutyrate) shunt (module M00027, partly present)]
1. L-Glutamate => 4-Aminobutanoate. L-Glutamate <=> 4-Aminobutanoate + CO2 (R00261, EC 4.1.1.15). Catalysed by glutamate decarboxylase: BM528_16400.
2. 4-Aminobutanoate <=> Succinate semialdehyde. Reaction R01648 or R10178. No gene is listed for this step.
3. Succinate semialdehyde => Succinate. Succinate semialdehyde + NAD+ + H2O <=> Succinate + NADH + H+ (R00713, EC 1.2.1.16). Catalysed by succinate-semialdehyde dehydrogenase / glutarate-semialdehyde dehydrogenase: BM528_17460. Alternatively: Succinate semialdehyde + NADP+ + H2O <=> Succinate + NADPH + H+ (R00714, EC 1.2.1.16, 1.2.1.79). Catalysed by succinate-semialdehyde dehydrogenase / glutarate-semialdehyde dehydrogenase: BM528_17460.

[Further reactions]
L-Glutamate <=> Ammonia + 2-Oxoglutarate. L-Glutamate + NAD+ + H2O <=> 2-Oxoglutarate + Ammonia + NADH + H+ (R00243, EC 1.4.1.2). Catalysed by glutamate dehydrogenase: BM528_04725.
L-Glutamate <=> Ammonia + 2-Oxoglutarate. L-Glutamate + NADP+ + H2O <=> 2-Oxoglutarate + Ammonia + NADPH + H+ (R00248, EC 1.4.1.13, 1.4.1.4). Catalysed by glutamate dehydrogenase (NADP+): BM528_05035; glutamate synthase (NADPH) large chain: BM528_14425; glutamate synthase (NADPH) small chain: BM528_14430.
L-Glutamine + 2-Oxoglutarate => L-Glutamate. 2 L-Glutamate + NADP+ <=> L-Glutamine + 2-Oxoglutarate + NADPH + H+ (R00114, EC 1.4.1.13). Catalysed by glutamate synthase (NADPH) large chain: BM528_14425; glutamate synthase (NADPH) small chain: BM528_14430.
L-Glutamate => L-Glutamine. ATP + L-Glutamate + Ammonia <=> ADP + Orthophosphate + L-Glutamine (R00253, EC 6.3.1.2). Catalysed by glutamine synthetase: BM528_14620.
L-Glutamine => Ammonia + L-Glutamate. L-Glutamine + H2O <=> L-Glutamate + Ammonia (R00256, EC 3.5.1.2, 6.3.5.5). Catalysed by glutaminase: BM528_12865; carbamoyl-phosphate synthase large subunit: BM528_07400; carbamoyl-phosphate synthase small subunit: BM528_07405.
L-Glutamine => Carbamoyl phosphate. 2 ATP + L-Glutamine + HCO3- + H2O <=> 2 ADP + Orthophosphate + L-Glutamate + Carbamoyl phosphate (R00575, EC 6.3.5.5). Catalysed by carbamoyl-phosphate synthase large subunit: BM528_07400; carbamoyl-phosphate synthase small subunit: BM528_07405.
L-Glutamine => D-Glucosamine 6-phosphate. L-Glutamine + D-Fructose 6-phosphate <=> L-Glutamate + D-Glucosamine 6-phosphate (R00768, EC 2.6.1.16). Catalysed by glutamine---fructose-6-phosphate transaminase (isomerizing): BM528_17095.
L-Glutamine => 5-Phosphoribosylamine. 5-Phosphoribosylamine + Diphosphate + L-Glutamate <=> L-Glutamine + 5-Phospho-alpha-D-ribose 1-diphosphate + H2O (R01072, EC 2.4.2.14). Catalysed by amidophosphoribosyltransferase: BM528_11585.
(S)-1-Pyrroline-5-carboxylate <=> L-Glutamate. (S)-1-Pyrroline-5-carboxylate + NAD+ + 2 H2O <=> L-Glutamate + NADH + H+ (R00707, EC 1.2.1.88). Catalysed by RHH-type transcriptional regulator, proline utilization regulon repressor / proline dehydrogenase / delta 1-pyrroline-5-carboxylate dehydrogenase: putA (BM528_02850).
(S)-1-Pyrroline-5-carboxylate <=> L-Glutamate. (S)-1-Pyrroline-5-carboxylate + NADP+ + 2 H2O <=> L-Glutamate + NADPH + H+ (R00708, EC 1.2.1.88). Catalysed by RHH-type transcriptional regulator, proline utilization regulon repressor / proline dehydrogenase / delta 1-pyrroline-5-carboxylate dehydrogenase: putA.
L-Alanine <=> Pyruvate. L-Alanine + 2-Oxoglutarate <=> Pyruvate + L-Glutamate (R00258, EC 2.6.1.2). Catalysed by alanine-synthesizing transaminase: BM528_05820.
Pyruvate => L-Alanine. L-Alanine + NAD+ + H2O <=> Pyruvate + Ammonia + NADH + H+ (R00396, EC 1.4.1.1). Catalysed by alanine dehydrogenase: BM528_05350.
L-Alanine => Pyruvate. L-Alanine + Glyoxylate <=> Pyruvate + Glycine (R00369, EC 2.6.1.44). Catalysed by alanine-glyoxylate transaminase / serine-glyoxylate transaminase / serine-pyruvate transaminase: BM528_04655.
L-Aspartate <=> Oxaloacetate. L-Aspartate + 2-Oxoglutarate <=> Oxaloacetate + L-Glutamate (R00355, EC 2.6.1.1). Catalysed by aspartate aminotransferase: BM528_05630.
L-Aspartate => Oxaloacetate. L-Aspartate + H2O + Oxygen <=> Oxaloacetate + Ammonia + Hydrogen peroxide (R00357, EC 1.4.3.16). Catalysed by L-aspartate oxidase: BM528_12350.
L-Asparagine => L-Aspartate. L-Asparagine + H2O <=> L-Aspartate + Ammonia (R00485, EC 3.5.1.1). Catalysed by L-asparaginase: BM528_06155.
N-Acetyl-L-aspartate => L-Aspartate. N-Acetyl-L-aspartate + H2O <=> Acetate + L-Aspartate (R00488, EC 3.5.1.15). Catalysed by aspartoacylase: BM528_13900.
L-Aspartate <=> L-Asparagine. ATP + L-Aspartate + L-Glutamine + H2O <=> AMP + Diphosphate + L-Asparagine + L-Glutamate (R00578, EC 6.3.5.4). Catalysed by asparagine synthase (glutamine-hydrolysing): asnB (BM528_08515), BM528_13005.
L-Aspartate => N6-(1,2-Dicarboxyethyl)-AMP. GTP + IMP + L-Aspartate <=> GDP + Orthophosphate + N6-(1,2-Dicarboxyethyl)-AMP (R01135, EC 6.3.4.4). Catalysed by adenylosuccinate synthase: BM528_02535.
N6-(1,2-Dicarboxyethyl)-AMP => Fumarate. N6-(1,2-Dicarboxyethyl)-AMP <=> Fumarate + AMP (R01083, EC 4.3.2.2). Catalysed by adenylosuccinate lyase: BM528_06255.
L-Aspartate => N-Carbamoyl-L-aspartate. Carbamoyl phosphate + L-Aspartate <=> Orthophosphate + N-Carbamoyl-L-aspartate (R01397, EC 2.1.3.2). Catalysed by aspartate carbamoyltransferase catalytic subunit: BM528_01995.
L-Aspartate => N-(L-Arginino)succinate. ATP + L-Citrulline + L-Aspartate <=> AMP + Diphosphate + N-(L-Arginino)succinate (R01954, EC 6.3.4.5). Catalysed by argininosuccinate synthase: BM528_02265.
N-(L-Arginino)succinate => Fumarate. N-(L-Arginino)succinate <=> Fumarate + L-Arginine (R01086, EC 4.3.2.1). Catalysed by argininosuccinate lyase: BM528_02260.
